One subsystem of syneco_glucose_bofdat (SBGlab/GEM-Synechococcus-elongatus-PCC-7942-iMS837), a genome-scale metabolic model of Synechococcus elongatus PCC 7942 = FACHB-805: 9 reactions and 5 genes.
The model file names no subsystems; reactions are grouped by the subsystem or pathway that their identifiers have in BiGG, VMH, KEGG or MetaCyc, so a group may be only a fragment of its pathway.

1. Leucine transaminase, EC 2.6.1.42, 2.6.1.6, 2.6.1.67
   2-Oxoglutarate + L-Leucine ⇌ 4-Methyl-2-oxopentanoate + L-Glutamate  (cytosol)
   Genes: Synpcc7942_1029

2. Isoleucine transaminase, EC 2.6.1.42
   2-Oxoglutarate + L-Isoleucine ⇌ (S)-3-Methyl-2-oxopentanoic acid + L-Glutamate  (cytosol)
   Genes: Synpcc7942_1029

3. Valine transaminase, EC 2.6.1.42, 2.6.1.6
   2-Oxoglutarate + L-Valine ⇌ 3-Methyl-2-oxobutanoic acid + L-Glutamate  (cytosol)
   Genes: Synpcc7942_1029

4. Valine-pyruvate aminotransferase, EC 2.6.1.66
   3-Methyl-2-oxobutanoic acid + L-Alanine → Pyruvate + L-Valine  (cytosol)
   Genes: Synpcc7942_2258

5. 2-isopropylmalate synthase, EC 2.3.3.13
   3-Methyl-2-oxobutanoic acid + Acetyl-CoA + H2O → (2S)-2-Isopropylmalate + CoA + H+  (cytosol)
   Genes: Synpcc7942_0428

6. Dihydroxy-acid dehydratase (2,3-dihydroxy-3-methylbutanoate), EC 4.2.1.9
   2,3-Dihydroxy-3-methylbutanoate → 3-Methyl-2-oxobutanoic acid + H2O  (cytosol)
   Genes: Synpcc7942_0626

7. Dihydroxy-acid dehydratase (2,3-dihydroxy-3-methylpentanoate), EC 4.2.1.9
   (R)-2,3-Dihydroxy-3-methylpentanoate → (S)-3-Methyl-2-oxopentanoic acid + H2O  (cytosol)
   Genes: Synpcc7942_0626

8. 3-isopropylmalate dehydrogenase, EC 1.1.1.85
   (2R,3S)-3-Isopropylmalate + NAD+ → (2S)-2-Isopropyl-3-oxosuccinate + H+ + NADH  (cytosol)
   Genes: Synpcc7942_1505

9. 2-Oxo-4-methyl-3-carboxypentanoate decarboxylation, EC 1.1.1.85
   (2S)-2-Isopropyl-3-oxosuccinate + H+ → 4-Methyl-2-oxopentanoate + CO2  (cytosol)

Genes: Synpcc7942_1029, Synpcc7942_2258, Synpcc7942_0626, Synpcc7942_0428, Synpcc7942_1505

Subsystem: Valine, leucine, and isoleucine metabolism